AGORA2 uncultured Clostridium sp ERR1022438: Nucleotide interconversion
Organism: uncultured Clostridium sp ERR1022438
56 reactions and 65 genes.

1. Adenylate Kinase (ADK1), EC 2.7.4.3
   AMP + ATP ⇌ 2 ADP  (cytosol)
   Genes: uncultured_Clostridium_sp_ERR1022438.RAST.CDS.551 or uncultured_Clostridium_sp_ERR1022438.RAST.CDS.5599

2. adenylate kinase (Inorganic triphosphate) (ADK2), EC 2.7.4.3
   AMP + triphosphate(5-) ⇌ ADP + Diphosphate  (cytosol)
   Genes: uncultured_Clostridium_sp_ERR1022438.RAST.CDS.5599 or uncultured_Clostridium_sp_ERR1022438.RAST.CDS.551

3. Adenylate Cyclase (ADNCYC), EC 4.6.1.1
   ATP → 3,5-cyclic AMP(1-) + Diphosphate  (cytosol)
   Genes: uncultured_Clostridium_sp_ERR1022438.RAST.CDS.3175

4. ADPribose Diphosphatase (ADPRDP), EC 3.6.1.13
   ADPribose + H2O → AMP + 2 H+ + alpha-D-Ribose 5-phosphate  (cytosol)
   Genes: uncultured_Clostridium_sp_ERR1022438.RAST.CDS.3622 or uncultured_Clostridium_sp_ERR1022438.RAST.CDS.3124 or uncultured_Clostridium_sp_ERR1022438.RAST.CDS.1765

5. Ap4A Hydrolase, Asymmetrically (AP4AH1), EC 3.6.1.17
   P(1),P(4)-bis(5-adenosyl) tetraphosphate(4-) + H2O → AMP + ATP + 2 H+  (cytosol)
   Genes: uncultured_Clostridium_sp_ERR1022438.RAST.CDS.2449

6. 3, 5-Bisphosphate Nucleotidase (BPNT), EC 3.1.3.7, 3.1.3.97
   H2O + adenosine 3,5-bismonophosphate(4-) → AMP + phosphate  (cytosol)

7. ATPcytidine 5-Phosphotransferase (CYTDK1), EC 2.7.1.213, 2.7.1.48
   ATP + Cytidine → ADP + CMP + H+  (cytosol)
   Genes: uncultured_Clostridium_sp_ERR1022438.RAST.CDS.3451 or uncultured_Clostridium_sp_ERR1022438.RAST.CDS.6142 or uncultured_Clostridium_sp_ERR1022438.RAST.CDS.1822

8. cytidine kinase (GTP) (CYTDK2), EC 2.7.1.213, 2.7.1.48
   Cytidine + GTP → CMP + GDP + H+  (cytosol)
   Genes: uncultured_Clostridium_sp_ERR1022438.RAST.CDS.1822 or uncultured_Clostridium_sp_ERR1022438.RAST.CDS.6142 or uncultured_Clostridium_sp_ERR1022438.RAST.CDS.3451

9. ITPcytidine 5-phosphotransferase (CYTDK3), EC 2.7.4.14
   Cytidine + ITP(3-) → CMP + H+ + IDP(3-)  (cytosol)
   Genes: uncultured_Clostridium_sp_ERR1022438.RAST.CDS.3451 or uncultured_Clostridium_sp_ERR1022438.RAST.CDS.6142 or uncultured_Clostridium_sp_ERR1022438.RAST.CDS.1822

10. Cytidylate Kinase (CMP) (CYTK1), EC 2.7.4.14, 2.7.4.25
   ATP + CMP ⇌ ADP + CDP  (cytosol)
   Genes: uncultured_Clostridium_sp_ERR1022438.RAST.CDS.4953 or uncultured_Clostridium_sp_ERR1022438.RAST.CDS.5238 or uncultured_Clostridium_sp_ERR1022438.RAST.CDS.4830 or uncultured_Clostridium_sp_ERR1022438.RAST.CDS.1553 or uncultured_Clostridium_sp_ERR1022438.RAST.CDS.447 or uncultured_Clostridium_sp_ERR1022438.RAST.CDS.1083 or uncultured_Clostridium_sp_ERR1022438.RAST.CDS.2741 or uncultured_Clostridium_sp_ERR1022438.RAST.CDS.822 or uncultured_Clostridium_sp_ERR1022438.RAST.CDS.690

11. Ribonucleoside-Diphosphate Reductase (CDP) (RNDR3), EC 1.17.4.1
   CDP + Reduced thioredoxin → dCDP + H2O + Oxidized thioredoxin  (cytosol)
   Genes: uncultured_Clostridium_sp_ERR1022438.RAST.CDS.419 or uncultured_Clostridium_sp_ERR1022438.RAST.CDS.420

12. Cytidylate Kinase (dCMP) (CYTK2), EC 2.7.4.13, 2.7.4.14, 2.7.4.25
   ATP + dCMP ⇌ ADP + dCDP  (cytosol)
   Genes: uncultured_Clostridium_sp_ERR1022438.RAST.CDS.2741 or uncultured_Clostridium_sp_ERR1022438.RAST.CDS.1083 or uncultured_Clostridium_sp_ERR1022438.RAST.CDS.822 or uncultured_Clostridium_sp_ERR1022438.RAST.CDS.690 or uncultured_Clostridium_sp_ERR1022438.RAST.CDS.4830 or uncultured_Clostridium_sp_ERR1022438.RAST.CDS.4953 or uncultured_Clostridium_sp_ERR1022438.RAST.CDS.5238 or uncultured_Clostridium_sp_ERR1022438.RAST.CDS.1553 or uncultured_Clostridium_sp_ERR1022438.RAST.CDS.447

13. Deoxyuridine Phosphorylase (DURIPP), EC 2.4.2.1, 2.4.2.2, 2.4.2.3, 2.4.2.4
   Deoxyuridine + phosphate ⇌ 2-Deoxy-D-ribose 1-phosphate + uracil  (cytosol)
   Genes: uncultured_Clostridium_sp_ERR1022438.RAST.CDS.209 or uncultured_Clostridium_sp_ERR1022438.RAST.CDS.3445

14. Inosine hydrolase (INSH), EC 3.2.2.8
   H2O + Inosine → Hypoxanthine + D-ribose  (cytosol)
   Genes: uncultured_Clostridium_sp_ERR1022438.RAST.CDS.2866

15. 5-Nucleotidase (dAMP) (NTD6), EC 3.1.3.5, 3.1.3.89
   dAMP(2-) + H2O → 2-deoxyadenosine + phosphate  (cytosol)
   Genes: uncultured_Clostridium_sp_ERR1022438.RAST.CDS.2267 or uncultured_Clostridium_sp_ERR1022438.RAST.CDS.1666

16. Deoxyadenosine Deaminase (DADA), EC 3.5.4.4
   2-deoxyadenosine + H2O + H+ → Deoxyinosine + Ammonium  (cytosol)
   Genes: uncultured_Clostridium_sp_ERR1022438.RAST.CDS.1337

17. nucleoside-triphosphatase (GTP) (NTP3), EC 3.6.1.15, 3.6.1.5, 3.6.5.1
   GTP + H2O → GDP + H+ + phosphate  (cytosol)
   Genes: uncultured_Clostridium_sp_ERR1022438.RAST.CDS.4689 or uncultured_Clostridium_sp_ERR1022438.RAST.CDS.2800

18. Nucleoside Triphosphate Pyrophosphorylase (dITP) (NTPP10), EC 3.6.1.-, 3.6.1.66
   dITP(4-) + H2O → 2-deoxyinosine 5-phosphate(2-) + H+ + Diphosphate  (cytosol)
   Genes: uncultured_Clostridium_sp_ERR1022438.RAST.CDS.1301 or uncultured_Clostridium_sp_ERR1022438.RAST.CDS.1750

19. Nucleoside Triphosphate Pyrophosphorylase (XTP) (NTPP11), EC 3.6.1.19
   H2O + XTP → H+ + Diphosphate + Xanthosine 5-phosphate  (cytosol)
   Genes: uncultured_Clostridium_sp_ERR1022438.RAST.CDS.1750 or uncultured_Clostridium_sp_ERR1022438.RAST.CDS.1301

20. GMP Synthase (GMPS2), EC 6.3.5.2
   ATP + L-glutamine + H2O + Xanthosine 5-phosphate → AMP + L-glutamate + GMP + 2 H+ + Diphosphate  (cytosol)
   Genes: (uncultured_Clostridium_sp_ERR1022438.RAST.CDS.2512 or uncultured_Clostridium_sp_ERR1022438.RAST.CDS.5197 or uncultured_Clostridium_sp_ERR1022438.RAST.CDS.1441) or (uncultured_Clostridium_sp_ERR1022438.RAST.CDS.1441 or uncultured_Clostridium_sp_ERR1022438.RAST.CDS.2512 or uncultured_Clostridium_sp_ERR1022438.RAST.CDS.5197)

21. Guanylate Kinase (GMP:ATP) (GK1), EC 2.7.4.8
   ATP + GMP ⇌ ADP + GDP  (cytosol)
   Genes: uncultured_Clostridium_sp_ERR1022438.RAST.CDS.1137 or (uncultured_Clostridium_sp_ERR1022438.RAST.CDS.2810 or uncultured_Clostridium_sp_ERR1022438.RAST.CDS.4639)

22. guanylate kinase (GMPdATP) (GK2), EC 2.7.4.8
   dATP + GMP ⇌ dADP + GDP  (cytosol)
   Genes: uncultured_Clostridium_sp_ERR1022438.RAST.CDS.2810 or uncultured_Clostridium_sp_ERR1022438.RAST.CDS.4639

23. ATP:AMP Phosphotransferase Ec:2.7.4.11 (r0345)
   ATP + dAMP(2-) ⇌ ADP + dADP  (cytosol)
   Genes: uncultured_Clostridium_sp_ERR1022438.RAST.CDS.551 or uncultured_Clostridium_sp_ERR1022438.RAST.CDS.5599

24. 5-Nucleotidase (GMP) (NTD9), EC 3.1.3.5
   GMP + H2O → Guanosine + phosphate  (cytosol)
   Genes: uncultured_Clostridium_sp_ERR1022438.RAST.CDS.1666 or uncultured_Clostridium_sp_ERR1022438.RAST.CDS.2267

25. Guanosine ribohydrolase (GNNUC), EC 3.2.2.1
   Guanosine + H2O → Guanine + D-ribose  (cytosol)
   Genes: uncultured_Clostridium_sp_ERR1022438.RAST.CDS.2866

26. 5-Nucleotidase (XMP) (NTD10), EC 3.1.3.5
   H2O + Xanthosine 5-phosphate → phosphate + xanthosine  (cytosol)
   Genes: uncultured_Clostridium_sp_ERR1022438.RAST.CDS.1666 or uncultured_Clostridium_sp_ERR1022438.RAST.CDS.2267

27. Purine-Nucleoside Phosphorylase (Xanthosine) (PUNP7), EC 2.4.2.-, 2.4.2.1
   phosphate + xanthosine ⇌ alpha-D-Ribose 1-phosphate + Xanthine  (cytosol)
   Genes: uncultured_Clostridium_sp_ERR1022438.RAST.CDS.3445 or uncultured_Clostridium_sp_ERR1022438.RAST.CDS.209

28. Purine-Nucleoside Phosphorylase (Adenosine) (PUNP1), EC 2.4.2.1
   Adenosine + phosphate ⇌ Adenine + alpha-D-Ribose 1-phosphate  (cytosol)
   Genes: uncultured_Clostridium_sp_ERR1022438.RAST.CDS.3445 or uncultured_Clostridium_sp_ERR1022438.RAST.CDS.209

29. adenine deaminase (ADD), EC 3.5.4.2
   Adenine + H2O + H+ → Hypoxanthine + Ammonium  (cytosol)
   Genes: uncultured_Clostridium_sp_ERR1022438.RAST.CDS.5647 or uncultured_Clostridium_sp_ERR1022438.RAST.CDS.4177

30. Xanthosine hydrolase (XTSNH), EC 3.2.2.8
   H2O + xanthosine → D-ribose + Xanthine  (cytosol)
   Genes: uncultured_Clostridium_sp_ERR1022438.RAST.CDS.2866

31. Nucleoside triphosphate pyrophosphorylase (atp) (NTPP6), EC 3.6.1.8, 3.6.1.9
   ATP + H2O → AMP + H+ + Diphosphate  (cytosol)
   Genes: uncultured_Clostridium_sp_ERR1022438.RAST.CDS.3076 or uncultured_Clostridium_sp_ERR1022438.RAST.CDS.374

32. Nucleoside Triphosphate Pyrophosphorylase (ITP) (NTPP9), EC 3.6.1.-, 3.6.1.8, 3.6.1.9
   H2O + ITP(3-) → H+ + IMP + Diphosphate  (cytosol)
   Genes: uncultured_Clostridium_sp_ERR1022438.RAST.CDS.1301 or uncultured_Clostridium_sp_ERR1022438.RAST.CDS.1750

33. Adenylosuccinate Synthase (ADSS), EC 6.3.4.4
   L-aspartate + GTP + IMP → N6-(1,2-Dicarboxyethyl)-AMP + GDP + 2 H+ + phosphate  (cytosol)
   Genes: uncultured_Clostridium_sp_ERR1022438.RAST.CDS.2463 or uncultured_Clostridium_sp_ERR1022438.RAST.CDS.1439

34. IMP Dehydrogenase (IMPD), EC 1.1.1.205
   H2O + IMP + NAD+ → H+ + NADH + Xanthosine 5-phosphate  (cytosol)
   Genes: uncultured_Clostridium_sp_ERR1022438.RAST.CDS.3656 or uncultured_Clostridium_sp_ERR1022438.RAST.CDS.455

35. guanosine-3,5-bis(diphosphate) 3-diphosphatase (PPGPPDP), EC 3.1.7.2
   H2O + Guanosine 3,5-bis(diphosphate) → GDP + Diphosphate  (cytosol)
   Genes: uncultured_Clostridium_sp_ERR1022438.RAST.CDS.2874 or uncultured_Clostridium_sp_ERR1022438.RAST.CDS.3448

36. Ribonucleoside-Diphosphate Reductase (ADP) (RNDR1), EC 1.17.4.1
   ADP + Reduced thioredoxin → dADP + H2O + Oxidized thioredoxin  (cytosol)
   Genes: uncultured_Clostridium_sp_ERR1022438.RAST.CDS.419 or uncultured_Clostridium_sp_ERR1022438.RAST.CDS.420

37. Ribonucleoside-Diphosphate Reductase (GDP) (RNDR2), EC 1.17.4.1
   GDP + Reduced thioredoxin → dGDP + H2O + Oxidized thioredoxin  (cytosol)
   Genes: uncultured_Clostridium_sp_ERR1022438.RAST.CDS.419 or uncultured_Clostridium_sp_ERR1022438.RAST.CDS.420 or (uncultured_Clostridium_sp_ERR1022438.RAST.CDS.412 or uncultured_Clostridium_sp_ERR1022438.RAST.CDS.905 or uncultured_Clostridium_sp_ERR1022438.RAST.CDS.4228 or uncultured_Clostridium_sp_ERR1022438.RAST.CDS.5136 or uncultured_Clostridium_sp_ERR1022438.RAST.CDS.426 or uncultured_Clostridium_sp_ERR1022438.RAST.CDS.418)

38. Deoxyguanylate Kinase (dGMP:ATP) (DGK1), EC 2.7.4.12, 2.7.4.13, 2.7.4.8
   ATP + dGMP ⇌ ADP + dGDP  (cytosol)
   Genes: uncultured_Clostridium_sp_ERR1022438.RAST.CDS.2810 or uncultured_Clostridium_sp_ERR1022438.RAST.CDS.4639

39. Ribonucleoside-Diphosphate Reductase (UDP) (RNDR4), EC 1.17.4.1
   Reduced thioredoxin + UDP → dUDP + H2O + Oxidized thioredoxin  (cytosol)
   Genes: uncultured_Clostridium_sp_ERR1022438.RAST.CDS.419 or uncultured_Clostridium_sp_ERR1022438.RAST.CDS.420

40. ATP:dUMP Phosphotransferase (URIDK3), EC 3.2.1.18
   ATP + dUMP ⇌ ADP + dUDP  (cytosol)
   Genes: uncultured_Clostridium_sp_ERR1022438.RAST.CDS.5281

41. ribonucleoside-triphosphate reductase (ATP) (RNTR1), EC 1.17.4.2
   ATP + Reduced thioredoxin → dATP + H2O + Oxidized thioredoxin  (cytosol)
   Genes: uncultured_Clostridium_sp_ERR1022438.RAST.CDS.4848 or uncultured_Clostridium_sp_ERR1022438.RAST.CDS.4847 or uncultured_Clostridium_sp_ERR1022438.RAST.CDS.3595 or uncultured_Clostridium_sp_ERR1022438.RAST.CDS.1195 or uncultured_Clostridium_sp_ERR1022438.RAST.CDS.3596 or uncultured_Clostridium_sp_ERR1022438.RAST.CDS.3406

42. ribonucleoside-triphosphate reductase (GTP) (RNTR2), EC 1.17.4.2
   GTP + Reduced thioredoxin → dGTP + H2O + Oxidized thioredoxin  (cytosol)
   Genes: uncultured_Clostridium_sp_ERR1022438.RAST.CDS.3406 or uncultured_Clostridium_sp_ERR1022438.RAST.CDS.3596 or uncultured_Clostridium_sp_ERR1022438.RAST.CDS.1195 or uncultured_Clostridium_sp_ERR1022438.RAST.CDS.3595 or uncultured_Clostridium_sp_ERR1022438.RAST.CDS.4847 or uncultured_Clostridium_sp_ERR1022438.RAST.CDS.4848

43. Nucleoside triphosphate pyrophosphorylase (dgtp) (NTPP1), EC 3.6.1.-, 3.6.1.19, 3.6.1.9
   dGTP + H2O → dGMP + H+ + Diphosphate  (cytosol)
   Genes: uncultured_Clostridium_sp_ERR1022438.RAST.CDS.3076 or uncultured_Clostridium_sp_ERR1022438.RAST.CDS.374

44. 5-Nucleotidase (dGMP) (NTD8), EC 3.1.3.5, 3.1.3.89
   dGMP + H2O → Deoxyguanosine + phosphate  (cytosol)
   Genes: uncultured_Clostridium_sp_ERR1022438.RAST.CDS.1666 or uncultured_Clostridium_sp_ERR1022438.RAST.CDS.2267

45. CTP Synthase (NH3) (CTPS1), EC 6.3.4.2
   ATP + Ammonium + UTP → ADP + CTP + 2 H+ + phosphate  (cytosol)
   Genes: uncultured_Clostridium_sp_ERR1022438.RAST.CDS.851 or uncultured_Clostridium_sp_ERR1022438.RAST.CDS.5245

46. dCTP deaminase (DCTPD2), EC 3.5.4.13
   CTP + H2O + H+ → Ammonium + UTP  (cytosol)
   Genes: uncultured_Clostridium_sp_ERR1022438.RAST.CDS.5919

47. UTPcytidine 5-phosphotransferase (CYTDK4), EC 2.7.1.48
   Cytidine + UTP → CMP + H+ + UDP  (cytosol)
   Genes: uncultured_Clostridium_sp_ERR1022438.RAST.CDS.1822 or uncultured_Clostridium_sp_ERR1022438.RAST.CDS.6142 or uncultured_Clostridium_sp_ERR1022438.RAST.CDS.3451

48. Nucleoside triphosphate pyrophosphorylase (utp) (NTPP8), EC 3.6.1.8, 3.6.1.9
   H2O + UTP → H+ + Diphosphate + UMP  (cytosol)
   Genes: uncultured_Clostridium_sp_ERR1022438.RAST.CDS.374 or uncultured_Clostridium_sp_ERR1022438.RAST.CDS.3076

49. UMP Kinase (UMPK), EC 2.7.4.14, 2.7.4.22, 2.7.4.4
   ATP + UMP ⇌ ADP + UDP  (cytosol)
   Genes: uncultured_Clostridium_sp_ERR1022438.RAST.CDS.2705 or uncultured_Clostridium_sp_ERR1022438.RAST.CDS.2287

50. ribonucleoside-triphosphate reductase (UTP) (RNTR4), EC 1.17.4.2
   Reduced thioredoxin + UTP → dUTP + H2O + Oxidized thioredoxin  (cytosol)
   Genes: uncultured_Clostridium_sp_ERR1022438.RAST.CDS.3596 or uncultured_Clostridium_sp_ERR1022438.RAST.CDS.3406 or uncultured_Clostridium_sp_ERR1022438.RAST.CDS.1195 or uncultured_Clostridium_sp_ERR1022438.RAST.CDS.4847 or uncultured_Clostridium_sp_ERR1022438.RAST.CDS.3595 or uncultured_Clostridium_sp_ERR1022438.RAST.CDS.4848

51. Nucleoside triphosphate pyrophosphorylase (ctp) (NTPP4), EC 3.6.1.65, 3.6.1.8, 3.6.1.9
   CTP + H2O → CMP + H+ + Diphosphate  (cytosol)
   Genes: uncultured_Clostridium_sp_ERR1022438.RAST.CDS.3076 or uncultured_Clostridium_sp_ERR1022438.RAST.CDS.374

52. ribonucleoside-triphosphate reductase (CTP) (RNTR3), EC 1.17.4.2
   CTP + Reduced thioredoxin → dCTP + H2O + Oxidized thioredoxin  (cytosol)
   Genes: uncultured_Clostridium_sp_ERR1022438.RAST.CDS.3595 or uncultured_Clostridium_sp_ERR1022438.RAST.CDS.4847 or uncultured_Clostridium_sp_ERR1022438.RAST.CDS.4848 or uncultured_Clostridium_sp_ERR1022438.RAST.CDS.3406 or uncultured_Clostridium_sp_ERR1022438.RAST.CDS.3596 or uncultured_Clostridium_sp_ERR1022438.RAST.CDS.1195

53. dCTP deaminase (DCTPD), EC 3.5.4.13
   dCTP + H2O + H+ → dUTP + Ammonium  (cytosol)
   Genes: uncultured_Clostridium_sp_ERR1022438.RAST.CDS.5919

54. DTMP Kinase (DTMPK), EC 2.7.4.12, 2.7.4.13, 2.7.4.9
   ATP + dTMP → ADP + dTDP  (cytosol)
   Genes: uncultured_Clostridium_sp_ERR1022438.RAST.CDS.5281

55. Nucleoside-Diphosphate Kinase (ATP:dTDP) (NDPK4), EC 2.7.4.6
   ATP + dTDP ⇌ ADP + dTTP  (cytosol)

56. Nucleoside triphosphate pyrophosphorylase (dttp) (NTPP7), EC 3.6.1.19
   dTTP + H2O → dTMP + H+ + Diphosphate  (cytosol)
   Genes: uncultured_Clostridium_sp_ERR1022438.RAST.CDS.3076 or uncultured_Clostridium_sp_ERR1022438.RAST.CDS.374

Genes: uncultured_Clostridium_sp_ERR1022438.RAST.CDS.5647, uncultured_Clostridium_sp_ERR1022438.RAST.CDS.4177, uncultured_Clostridium_sp_ERR1022438.RAST.CDS.551, uncultured_Clostridium_sp_ERR1022438.RAST.CDS.5599, uncultured_Clostridium_sp_ERR1022438.RAST.CDS.3175, uncultured_Clostridium_sp_ERR1022438.RAST.CDS.3622, uncultured_Clostridium_sp_ERR1022438.RAST.CDS.3124, uncultured_Clostridium_sp_ERR1022438.RAST.CDS.1765, uncultured_Clostridium_sp_ERR1022438.RAST.CDS.2463, uncultured_Clostridium_sp_ERR1022438.RAST.CDS.1439, uncultured_Clostridium_sp_ERR1022438.RAST.CDS.2449, uncultured_Clostridium_sp_ERR1022438.RAST.CDS.851, uncultured_Clostridium_sp_ERR1022438.RAST.CDS.5245, uncultured_Clostridium_sp_ERR1022438.RAST.CDS.3451, uncultured_Clostridium_sp_ERR1022438.RAST.CDS.6142, uncultured_Clostridium_sp_ERR1022438.RAST.CDS.1822, uncultured_Clostridium_sp_ERR1022438.RAST.CDS.4953, uncultured_Clostridium_sp_ERR1022438.RAST.CDS.5238, uncultured_Clostridium_sp_ERR1022438.RAST.CDS.4830, uncultured_Clostridium_sp_ERR1022438.RAST.CDS.1553, uncultured_Clostridium_sp_ERR1022438.RAST.CDS.447, uncultured_Clostridium_sp_ERR1022438.RAST.CDS.1083, uncultured_Clostridium_sp_ERR1022438.RAST.CDS.2741, uncultured_Clostridium_sp_ERR1022438.RAST.CDS.822, uncultured_Clostridium_sp_ERR1022438.RAST.CDS.690, uncultured_Clostridium_sp_ERR1022438.RAST.CDS.1337, uncultured_Clostridium_sp_ERR1022438.RAST.CDS.5919, uncultured_Clostridium_sp_ERR1022438.RAST.CDS.2810, uncultured_Clostridium_sp_ERR1022438.RAST.CDS.4639, uncultured_Clostridium_sp_ERR1022438.RAST.CDS.5281, uncultured_Clostridium_sp_ERR1022438.RAST.CDS.209, uncultured_Clostridium_sp_ERR1022438.RAST.CDS.3445, uncultured_Clostridium_sp_ERR1022438.RAST.CDS.1137, uncultured_Clostridium_sp_ERR1022438.RAST.CDS.2512, uncultured_Clostridium_sp_ERR1022438.RAST.CDS.5197, uncultured_Clostridium_sp_ERR1022438.RAST.CDS.1441, uncultured_Clostridium_sp_ERR1022438.RAST.CDS.2866, uncultured_Clostridium_sp_ERR1022438.RAST.CDS.3656, uncultured_Clostridium_sp_ERR1022438.RAST.CDS.455, uncultured_Clostridium_sp_ERR1022438.RAST.CDS.1666, uncultured_Clostridium_sp_ERR1022438.RAST.CDS.2267, uncultured_Clostridium_sp_ERR1022438.RAST.CDS.4689, uncultured_Clostridium_sp_ERR1022438.RAST.CDS.2800, uncultured_Clostridium_sp_ERR1022438.RAST.CDS.3076, uncultured_Clostridium_sp_ERR1022438.RAST.CDS.374, uncultured_Clostridium_sp_ERR1022438.RAST.CDS.1301, uncultured_Clostridium_sp_ERR1022438.RAST.CDS.1750, uncultured_Clostridium_sp_ERR1022438.RAST.CDS.2874, uncultured_Clostridium_sp_ERR1022438.RAST.CDS.3448, uncultured_Clostridium_sp_ERR1022438.RAST.CDS.419, uncultured_Clostridium_sp_ERR1022438.RAST.CDS.420, uncultured_Clostridium_sp_ERR1022438.RAST.CDS.412, uncultured_Clostridium_sp_ERR1022438.RAST.CDS.905, uncultured_Clostridium_sp_ERR1022438.RAST.CDS.4228, uncultured_Clostridium_sp_ERR1022438.RAST.CDS.5136, uncultured_Clostridium_sp_ERR1022438.RAST.CDS.426, uncultured_Clostridium_sp_ERR1022438.RAST.CDS.418, uncultured_Clostridium_sp_ERR1022438.RAST.CDS.4848, uncultured_Clostridium_sp_ERR1022438.RAST.CDS.4847, uncultured_Clostridium_sp_ERR1022438.RAST.CDS.3595, uncultured_Clostridium_sp_ERR1022438.RAST.CDS.1195, uncultured_Clostridium_sp_ERR1022438.RAST.CDS.3596, uncultured_Clostridium_sp_ERR1022438.RAST.CDS.3406, uncultured_Clostridium_sp_ERR1022438.RAST.CDS.2705, uncultured_Clostridium_sp_ERR1022438.RAST.CDS.2287